even iso-branched-chain fatty acid biosynthesis in an organism or community that the file does not name
Subsystem of filtered-Reactions.tbl (DriesClose/Validation-PaRMMoSaHN), a genome-scale metabolic model of an organism or community that the file does not name. It holds 53 reactions and 9 genes.

1. L-Leucine:2-oxoglutarate aminotransferase, EC 2.6.1.42
   2-Oxoglutarate + L-Leucine <=> L-Glutamate + 4MOP  (cytosol)
   Genes: MAHDIM_07335

2. L-Valine:2-oxoglutarate aminotransferase, EC 2.6.1.42
   2-Oxoglutarate + L-Valine <=> L-Glutamate + 3-Methyl-2-oxobutanoate  (cytosol)
   Genes: MAHDIM_07335

3. L-Isoleucine:2-oxoglutarate aminotransferase, EC 2.6.1.42
   2-Oxoglutarate + L-Isoleucine <=> L-Glutamate + 3MOP  (cytosol)
   Genes: MAHDIM_07335

4. (S)-3-methyl-2-oxopentanoate:NAD+ 2-oxidoreductase (CoA-methylbutanoylating), EC 1.2.1.25
   NAD + CoA + 3MOP => CO2 + NADH + 2-Methylbutyryl-CoA  (cytosol)
   Genes: MAHDIM_00660 and MAHDIM_00665

5. 3-methyl-2-oxobutanoate:NAD+ oxidoreductase (CoA-mehtylpropanoylating), EC 1.2.1.25
   NAD + CoA + 3-Methyl-2-oxobutanoate => CO2 + NADH + Isobutyryl-CoA  (cytosol)
   Genes: MAHDIM_00660 and MAHDIM_00665

6. 4-methyl-2-oxopentanoate:NAD+ oxidoreductase (CoA-mehtylpropanoylating), EC 1.2.1.25
   NAD + CoA + 4MOP => CO2 + NADH + Isovaleryl-CoA  (cytosol)
   Genes: MAHDIM_00660 and MAHDIM_00665

7. Dodecanoyl-[acyl-carrier protein]:malonyl-CoA C-acyltransferase(decarboxylating, oxoacyl- and enoyl-reducing), EC 1.3.1.9
   H+ + NADH + (2E)-Dodecenoyl-[acp] => NAD + Dodecanoyl-ACP  (cytosol)
   Genes: MAHDIM_03195 or MAHDIM_04390

8. dodecanoyl-[acyl-carrier-protein]:malonyl-[acyl-carrier-protein] C-acyltransferase (decarboxylating), EC 2.3.1.180
   H+ + Dodecanoyl-ACP + Malonyl-acyl-carrierprotein- => CO2 + 3-oxotetradecanoyl-acp + ACP  (cytosol)
   Genes: MAHDIM_04390 or MAHDIM_04605 or MAHDIM_04625

9. (3R)-3-Hydroxybutanoyl-[acyl-carrier-protein] hydro-lyase, EC 4.2.1.59, 4.2.1.58, 4.2.1.60, 4.2.1.61
   (R)-3-Hydroxybutanoyl-[acyl-carrier protein] => H2O + But-2-enoyl-[acyl-carrier protein]  (cytosol)
   Genes: MAHDIM_03190 or MAHDIM_04635

10. Butyryl-[acyl-carrier protein]:malonyl-CoA C-acyltransferase(decarboxylating, oxoacyl- and enoyl-reducing), EC 1.3.1.9
   H+ + NADH + But-2-enoyl-[acyl-carrier protein] => NAD + Butyryl-ACP  (cytosol)
   Genes: MAHDIM_03195 or MAHDIM_04390

11. butyryl-[acyl-carrier protein]:malonyl-[acyl-carrier-protein] C-acyltransferase (decarboxylating), EC 2.3.1.180
   H+ + Butyryl-ACP + Malonyl-acyl-carrierprotein- => CO2 + 3-Oxohexanoyl-[acp] + ACP  (cytosol)
   Genes: MAHDIM_04390 or MAHDIM_04605 or MAHDIM_04625

12. Butyryl-[acyl-carrier protein]:malonyl-CoA C-acyltransferase(decarboxylating, oxoacyl- and enoyl-reducing and thioester-hydrolysing), EC 1.3.1.39, 1.3.1.10
   H+ + NADPH + But-2-enoyl-[acyl-carrier protein] => NADP + Butyryl-ACP  (cytosol)
   Genes: MAHDIM_03195

13. 3-hydroxyacyl-[acyl-carrier-protein] dehydratase (n-C4:0), EC 4.2.1.59, 4.2.1.58, 4.2.1.60, 4.2.1.61
   (R)-3-Hydroxyacyl-[acyl-carrier protein] <=> H2O + But-2-enoyl-[acyl-carrier protein]  (cytosol)
   Genes: MAHDIM_03190 or MAHDIM_04635

14. (3R)-3-Hydroxybutanoyl-[acyl-carrier-protein] hydro-lyase, EC 4.2.1.59, 4.2.1.58, 4.2.1.60, 4.2.1.61
   D-3-Hydroxyhexanoyl-[acp] <=> H2O + (2E)-Hexenoyl-[acp]  (cytosol)
   Genes: MAHDIM_03190 or MAHDIM_04390 or MAHDIM_04635

15. Hexanoyl-[acyl-carrier protein]:malonyl-CoA C-acyltransferase(decarboxylating, oxoacyl- and enoyl-reducing), EC 1.3.1.9
   H+ + NADH + (2E)-Hexenoyl-[acp] => NAD + Hexanoyl-ACP  (cytosol)
   Genes: MAHDIM_03195 or MAHDIM_04390

16. hexanoyl-[acyl-carrier protein]:malonyl-[acyl-carrier-protein] C-acyltransferase (decarboxylating), EC 2.3.1.180
   H+ + Hexanoyl-ACP + Malonyl-acyl-carrierprotein- => CO2 + 3-oxooctanoyl-acp + ACP  (cytosol)
   Genes: MAHDIM_04390 or MAHDIM_04605 or MAHDIM_04625

17. Hexanoyl-[acyl-carrier protein]:oxoacyl- and enoyl-reducing and thioester-hydrolysing), EC 1.3.1.10, 1.3.1.104, 1.3.1.39
   H+ + NADPH + (2E)-Hexenoyl-[acp] => NADP + Hexanoyl-ACP  (cytosol)
   Genes: MAHDIM_03195 or MAHDIM_04390

18. (3R)-3-Hydroxypalmitoyl-[acyl-carrier-protein] hydro-lyase, EC 4.2.1.59, 4.2.1.58, 4.2.1.60, 4.2.1.61
   R-3-hydroxypalmitoyl-acyl-carrierprotein- <=> H2O + (2E)-Hexadecenoyl-[acp]  (cytosol)
   Genes: MAHDIM_03190 or MAHDIM_04390 or MAHDIM_04635

19. Hexadecanoyl-[acyl-carrier protein]:malonyl-CoA C-acyltransferase(decarboxylating, oxoacyl- and enoyl-reducing), EC 1.3.1.9
   H+ + NADH + (2E)-Hexadecenoyl-[acp] => NAD + hexadecanoyl-acp  (cytosol)
   Genes: MAHDIM_03195 or MAHDIM_04390

20. Hexadecanoyl-[acyl-carrier protein:malonyl-CoA C-acyltransferase(decarboxylating, oxoacyl- and enoyl-reducing and thioester-hydrolysing), EC 1.3.1.39, 1.3.1.10
   H+ + NADPH + (2E)-Hexadecenoyl-[acp] => NADP + hexadecanoyl-acp  (cytosol)
   Genes: MAHDIM_03195 or MAHDIM_04390

21. trans hexadecenoyl-[acp] reductase, EC 1.3.1.9
   H+ + NADH + (2E)-Hexadecenoyl-[acp] => NAD + Palmitoyl-ACP  (cytosol)
   Genes: MAHDIM_03195

22. trans hexadecenoyl-[acp] reductase (NADPH, B-specific), EC 1.3.1.10, 1.3.1.104, 1.3.1.39
   H+ + NADPH + (2E)-Hexadecenoyl-[acp] <=> NADP + Palmitoyl-ACP  (cytosol)
   Genes: MAHDIM_03195

23. (3R)-3-Hydroxybutanoyl-[acyl-carrier-protein] hydro-lyase, EC 4.2.1.59, 4.2.1.58, 4.2.1.60, 4.2.1.61
   (R)-3-Hydroxydecanoyl-[acyl-carrier protein] <=> H2O + (2E)-Decenoyl-[acp]  (cytosol)
   Genes: MAHDIM_03190 or MAHDIM_04390 or MAHDIM_04635

24. Decanoyl-[acyl-carrier protein]:malonyl-CoA C-acyltransferase(decarboxylating, oxoacyl- and enoyl-reducing), EC 1.3.1.9
   H+ + NADH + (2E)-Decenoyl-[acp] => NAD + Decanoyl-ACP  (cytosol)
   Genes: MAHDIM_03195 or MAHDIM_04390

25. Decanoyl-[acyl-carrier protein]:malonyl-[acyl-carrier-protein] C-acyltransferase (decarboxylating), EC 2.3.1.180
   H+ + Decanoyl-ACP + Malonyl-acyl-carrierprotein- => CO2 + 3-oxododecanoyl-acp + ACP  (cytosol)
   Genes: MAHDIM_04390 or MAHDIM_04605 or MAHDIM_04625

26. Decanoyl-[acyl-carrier protein]:malonyl-CoA C-acyltransferase(decarboxylating, oxoacyl- and enoyl-reducing and thioester-hydrolysing), EC 1.3.1.39, 1.3.1.10
   H+ + NADPH + (2E)-Decenoyl-[acp] => NADP + Decanoyl-ACP  (cytosol)
   Genes: MAHDIM_03195 or MAHDIM_04390

27. (3R)-3-Hydroxybutanoyl-[acyl-carrier-protein] hydro-lyase, EC 4.2.1.59, 4.2.1.58, 4.2.1.60, 4.2.1.61
   (R)-3-Hydroxyoctanoyl-[acyl-carrier protein] => H2O + (2E)-Octenoyl-[acp]  (cytosol)
   Genes: MAHDIM_03190 or MAHDIM_04390 or MAHDIM_04635

28. Octanoyl-[acyl-carrier protein]:malonyl-CoA C-acyltransferase(decarboxylating, oxoacyl- and enoyl-reducing), EC 1.3.1.9
   H+ + NADH + (2E)-Octenoyl-[acp] => NAD + Octanoyl-ACP  (cytosol)
   Genes: MAHDIM_03195 or MAHDIM_04390

29. Octanoyl-[acyl-carrier protein]:malonyl-[acyl-carrier-protein] C-acyltransferase (decarboxylating), EC 2.3.1.180
   H+ + Octanoyl-ACP + Malonyl-acyl-carrierprotein- => CO2 + 3-oxodecanoyl-acp + ACP  (cytosol)
   Genes: MAHDIM_04390 or MAHDIM_04605 or MAHDIM_04625

30. Octanoyl-[acyl-carrier protein]:malonyl-CoA C-acyltransferase(decarboxylating, oxoacyl- and enoyl-reducing and thioester-hydrolysing), EC 1.3.1.10, 1.3.1.104, 1.3.1.39
   H+ + NADPH + (2E)-Octenoyl-[acp] => NADP + Octanoyl-ACP  (cytosol)
   Genes: MAHDIM_03195 or MAHDIM_04390

31. (3R)-3-Hydroxypalmitoyl-[acyl-carrier-protein] hydro-lyase, EC 4.2.1.59, 4.2.1.58, 4.2.1.60, 4.2.1.61
   HMA <=> H2O + (2E)-Tetradecenoyl-[acp]  (cytosol)
   Genes: MAHDIM_03190 or MAHDIM_04390 or MAHDIM_04635

32. Tetradecanoyl-[acyl-carrier protein]:malonyl-CoA C-acyltransferase(decarboxylating, oxoacyl- and enoyl-reducing), EC 1.3.1.9
   H+ + NADH + (2E)-Tetradecenoyl-[acp] => NAD + Myristoyl-ACP  (cytosol)
   Genes: MAHDIM_03195 or MAHDIM_04390

33. Tetradecanoyl-[acyl-carrier protein]:malonyl-[acyl-carrier-protein] C-acyltransferase (decarboxylating), EC 2.3.1.180
   H+ + Myristoyl-ACP + Malonyl-acyl-carrierprotein- => CO2 + 3-oxohexadecanoyl-acp + ACP  (cytosol)
   Genes: MAHDIM_04390 or MAHDIM_04605 or MAHDIM_04625

34. Tetradecanoyl-[acyl-carrier protein]:malonyl-CoA C-acyltransferase(decarboxylating, oxoacyl- and enoyl-reducing and thioester-hydrolysing), EC 1.3.1.39, 1.3.1.10
   H+ + NADPH + (2E)-Tetradecenoyl-[acp] => NADP + Myristoyl-ACP  (cytosol)
   Genes: MAHDIM_03195 or MAHDIM_04390

35. Acyl-[acyl-carrier-protein]:malonyl-[acyl-carrier-protein] C-acyltransferase (decarboxylating), EC 2.3.1.180
   H+ + Malonyl-acyl-carrierprotein- + Acetyl-ACP => CO2 + Acetoacetyl-ACP + ACP  (cytosol)
   Genes: MAHDIM_04390 or MAHDIM_04605 or MAHDIM_04625

36. Dodecanoyl-[acyl-carrier protein]: malonyl-CoA C-acyltransferase(decarboxylating, oxoacyl- and enoyl-reducing and thioester-hydrolysing), EC 1.3.1.10, 1.3.1.104, 1.3.1.39
   H+ + NADPH + (2E)-Dodecenoyl-[acp] => NADP + Dodecanoyl-ACP  (cytosol)
   Genes: MAHDIM_03195 or MAHDIM_04390

37. acyl-[acyl-carrier-protein]:NAD+ oxidoreductase, EC 1.3.1.9
   H+ + NADH + trans-2,3-Dehydroacyl-[acyl-carrier protein] => NAD + Acyl-[acyl-carrier protein]  (cytosol)
   Genes: MAHDIM_03195

38. Acyl-[acyl-carrier protein]:NADP+ oxidoreductase (A-specific), EC 1.3.1.10, 1.3.1.104, 1.3.1.39
   H+ + NADPH + trans-2,3-Dehydroacyl-[acyl-carrier protein] => NADP + Acyl-[acyl-carrier protein]  (cytosol)
   Genes: MAHDIM_03195

39. (3R)-3-Hydroxypalmitoyl-[acyl-carrier protein] hydro-lyase, EC 4.2.1.59, 4.2.1.58, 4.2.1.60, 4.2.1.61
   R-3-hydroxypalmitoyl-acyl-carrierprotein- <=> H2O + 2-Hexadecenoyl-[acyl-carrier protein]  (cytosol)
   Genes: MAHDIM_03190 or MAHDIM_04635

40. rxn07579, EC 1.3.1.9
   H+ + NADH + (2E)-Octadecenoyl-[acp] => NAD + Stearoyl-[acyl-carrier protein]  (cytosol)
   Genes: MAHDIM_03195

41. 3-hydroxyacyl-[acyl-carrier-protein] dehydratase (n-C12:1), EC 4.2.1.59, 4.2.1.58, 4.2.1.60, 4.2.1.61
   (R)-3-hydroxy-cis-dodec-5-enoyl-[acyl-carrier protein] => H2O + trans-3-cis-5-dodecenoyl-[acyl-carrier protein]  (cytosol)
   Genes: MAHDIM_03190 or MAHDIM_04635

42. enoyl-[acyl-carrier-protein] reductase (NADH) (n-C12:1), EC 1.3.1.9
   H+ + NADH + trans-3-cis-5-dodecenoyl-[acyl-carrier protein] <=> NAD + cis-dodec-5-enoyl-[acyl-carrier protein]  (cytosol)
   Genes: MAHDIM_03195

43. enoyl-[acyl-carrier-protein] reductase (NADPH) (n-C12:1), EC 1.3.1.39, 1.3.1.10
   H+ + NADPH + trans-3-cis-5-dodecenoyl-[acyl-carrier protein] <=> NADP + cis-dodec-5-enoyl-[acyl-carrier protein]  (cytosol)
   Genes: MAHDIM_03195

44. 3-hydroxyacyl-[acyl-carrier-protein] dehydratase (n-C14:1), EC 4.2.1.59, 4.2.1.58, 4.2.1.60, 4.2.1.61
   (R)-3-hydroxy-cis-myristol-7-eoyl-[acyl-carrier protein] => H2O + trans-3-cis-7-myristoleoyl-[acyl-carrier protein]  (cytosol)
   Genes: MAHDIM_03190 or MAHDIM_04635

45. enoyl-[acyl-carrier-protein] reductase (NADH) (n-C14:1), EC 1.3.1.9
   H+ + NADH + trans-3-cis-7-myristoleoyl-[acyl-carrier protein] <=> NAD + Tetradecenoyl-ACP  (cytosol)
   Genes: MAHDIM_03195

46. enoyl-[acyl-carrier-protein] reductase (NADPH) (n-C14:1), EC 1.3.1.39, 1.3.1.10
   H+ + NADPH + trans-3-cis-7-myristoleoyl-[acyl-carrier protein] <=> NADP + Tetradecenoyl-ACP  (cytosol)
   Genes: MAHDIM_03195

47. 3-hydroxyacyl-[acyl-carrier-protein] dehydratase (n-C16:1), EC 4.2.1.59, 4.2.1.58, 4.2.1.60, 4.2.1.61
   (R)-3-hydroxy-cis-palm-9-eoyl-[acyl-carrier protein] => H2O + trans-3-cis-9-palmitoleoyl-[acyl-carrier protein]  (cytosol)
   Genes: MAHDIM_03190 or MAHDIM_04635

48. enoyl-[acyl-carrier-protein] reductase (NADH) (n-C16:1), EC 1.3.1.9
   H+ + NADH + trans-3-cis-9-palmitoleoyl-[acyl-carrier protein] <=> NAD + Hexadecenoyl-ACP  (cytosol)
   Genes: MAHDIM_03195

49. enoyl-[acyl-carrier-protein] reductase (NADPH) (n-C16:1), EC 1.3.1.39, 1.3.1.10
   H+ + NADPH + trans-3-cis-9-palmitoleoyl-[acyl-carrier protein] <=> NADP + Hexadecenoyl-ACP  (cytosol)
   Genes: MAHDIM_03195

50. 3-hydroxyacyl-[acyl-carrier-protein] dehydratase (n-C18:0), EC 4.2.1.59, 4.2.1.58, 4.2.1.60, 4.2.1.61
   R-3-Hydroxyoctadecanoyl-acyl-carrierprotein- => H2O + trans-octadec-2-enoyl-[acyl-carrier protein]  (cytosol)
   Genes: MAHDIM_03190 or MAHDIM_04635

51. 3-hydroxyacyl-[acyl-carrier-protein] dehydratase (n-C18:1), EC 4.2.1.59, 4.2.1.58, 4.2.1.60, 4.2.1.61
   (R)-3-hydroxy-cis-vacc-11-enoyl-[acyl-carrier protein] => H2O + trans-3-cis-11-vacceoyl-[acyl-carrier protein]  (cytosol)
   Genes: MAHDIM_03190 or MAHDIM_04635

52. enoyl-[acyl-carrier-protein] reductase (NADH) (n-C18:1), EC 1.3.1.9
   H+ + NADH + trans-3-cis-11-vacceoyl-[acyl-carrier protein] <=> NAD + Octadecenoyl-ACP  (cytosol)
   Genes: MAHDIM_03195

53. enoyl-[acyl-carrier-protein] reductase (NADPH) (n-C18:1), EC 1.3.1.39, 1.3.1.10
   H+ + NADPH + trans-3-cis-11-vacceoyl-[acyl-carrier protein] <=> NADP + Octadecenoyl-ACP  (cytosol)
   Genes: MAHDIM_03195

Genes: MAHDIM_07335, MAHDIM_00660, MAHDIM_00665, MAHDIM_03195, MAHDIM_04390, MAHDIM_03190, MAHDIM_04635, MAHDIM_04605, MAHDIM_04625